SRR9205691.asm1 (Gibbons-Lab/2021_microbiome_course_data): Xenobiotic tolerance
Organism: an organism or community that the file does not name
11 reactions and 3 genes.
The model file names no subsystems; reactions are grouped by the subsystem or pathway that their identifiers have in BiGG, VMH, KEGG or MetaCyc, so a group may be only a fragment of its pathway.

1. TNT nitroreductase 4 Hydroxylamino 2 6 dinitrotoluene
   H+ + 2 NADPH + 2 4 6 Trinitrotoluene => 4 Hydroxylamino 2 6 dinitrotoluene + H2O + 2 NADP+  (cytosol)
   Genes: k141_31_116

2. 2 4 6 dinitrotoluene meisenheimer dihydrideTNT derived hydroxylamines condensation
   4 Hydroxylamino 2 6 dinitrotoluene + 2 4 6 trinitrotoluene Meisenheimer dihydride complex => N N bis 3 5 dinitrotolyl amine + H2O + Nitrite  (cytosol)
   Genes: none (spontaneous)

3. N N bis 3 5 dinitrotolyl  amine extrusion pump
   N N bis 3 5 dinitrotolyl amine [cytosol] + H+ [periplasm] => N N bis 3 5 dinitrotolyl amine [extracellular space] + H+ [cytosol]
   Genes: k141_26_47 and k141_45_71

4. TNT nitroreductase 4 Hydroxylamino 2 6 dinitrotoluene
   H+ + 2 NADH + 2 4 6 Trinitrotoluene => 4 Hydroxylamino 2 6 dinitrotoluene + H2O + 2 NAD+  (cytosol)
   Genes: k141_31_116

5. TNT nitroreductase 2 Hydroxylamino 4 6 dinitrotoluene
   H+ + 2 NADPH + 2 4 6 Trinitrotoluene => 2 Hydroxylamino 4 6 dinitrotoluene + H2O + 2 NADP+  (cytosol)
   Genes: k141_31_116

6. 2 4 6 dinitrotoluene meisenheimer dihydrideTNT derived hydroxylamines condensation
   2 Hydroxylamino 4 6 dinitrotoluene + 2 4 6 trinitrotoluene Meisenheimer dihydride complex => N 2 methyl 3 5 dinitrophenyl 4 methyl 3 5 dinitroaniline + H2O + Nitrite  (cytosol)
   Genes: none (spontaneous)

7. N  2 methyl 3 5 dinitrophenyl  4 methyl 3 5 dinitroaniline extrusion pump
   N 2 methyl 3 5 dinitrophenyl 4 methyl 3 5 dinitroaniline [cytosol] + H+ [periplasm] => N 2 methyl 3 5 dinitrophenyl 4 methyl 3 5 dinitroaniline [extracellular space] + H+ [cytosol]
   Genes: k141_26_47 and k141_45_71

8. TNT nitroreductase 2 Hydroxylamino 4 6 dinitrotoluene
   H+ + 2 NADH + 2 4 6 Trinitrotoluene => 2 Hydroxylamino 4 6 dinitrotoluene + H2O + 2 NAD+  (cytosol)
   Genes: k141_31_116

9. TNT nitroreductase Meisenheimer monohydride complex forming
   H+ + NADPH + 2 2 4 6 Trinitrotoluene => NADP+ + 2 2 4 6 Trinitrotoluene Meisenheimer monohydride complex  (cytosol)

10. TNT nitroreductase Meisenheimer dihydride complex forming
   H+ + NADPH + 2 2 4 6 Trinitrotoluene Meisenheimer monohydride complex => NADP+ + 2 2 4 6 trinitrotoluene Meisenheimer dihydride complex  (cytosol)

11. 2 4 6 trinitrotoluene extrusion pump
   H+ [periplasm] + 2 4 6 Trinitrotoluene [cytosol] => H+ [cytosol] + 2 4 6 Trinitrotoluene [extracellular space]
   Genes: k141_26_47 and k141_45_71